Lreu_LR1 (Lactobacillus_reuteri_MM41A_GEM): Butanoate metabolism
Organism: Limosilactobacillus reuteri
3 reactions and 1 gene.
The model file names no subsystems; reactions are grouped by the subsystem or pathway that their identifiers have in BiGG, VMH, KEGG or MetaCyc, so a group may be only a fragment of its pathway.

reaction | equation | compartment | EC | gene rule | PMID
(R,R)-butanediol dehydrogenase | (R,R)-2,3-Butanediol + NAD+ ⇌ R Acetoin + H+ + NADH | cytosol | 1.1.1.4 | DKZ20_02695 | -
Acetoin dehydrogenase | R Acetoin + NAD+ ⇌ Diacetyl + H+ + NADH | cytosol | 1.1.1.303 | DKZ20_02695 | -
HCO3 equilibration reaction | CO2 + H2O ⇌ H+ + Bicarbonate | cytosol | 4.2.1.1 | - | -